Path2Models BMID000000140744: Sulfur metabolism
Organism: Pasteurella multocida 36950
6 reactions and 7 genes.
The model assigns no subsystems; reactions are grouped by the KEGG pathway of their KEGG reaction, so a group may be only a fragment of its pathway. Arrows are two-way because the pipeline did not curate directions.

1. O3-acetyl-L-serine:hydrogen-sulfide 2-amino-2-carboxyethyltransferase, EC 2.5.1.47, 2.5.1.49, 2.5.1.65, 4.2.99.8
   acetate + L-cysteine zwitterion ⇌ O-acetyl-L-serine zwitterion + hydrogen sulfide  (intracellular)
   Genes: Pmu_20850 or MetaCyc_GJSX_2061_MONOMER
   KEGG R00897

2. acetyl-CoA:L-serine O-acetyltransferase, EC 2.3.1.30
   CoA + O-acetyl-L-serine zwitterion ⇌ acetyl-CoA(4-) + L-serine  (intracellular)
   Genes: Pmu_16820 or MetaCyc_GJSX_1663_MONOMER
   KEGG R00586

3. O4-succinyl-L-homoserine:hydrogen sulfide S-(3-amino-3-carboxypropyl)transferase, EC 2.5.1.-, 2.5.1.48, 4.2.99.9
   O-succinyl-L-homoserinate(1-) + hydrogen sulfide ⇌ homocysteine zwitterion + succinate(2-)  (intracellular)
   Genes: Pmu_01710
   KEGG R01288

4. 3'-Phospho-5'-adenylyl sulfate 3'-phosphohydrolase, EC 3.1.3.7
   H2O + 3'-phosphoadenosine-5'-phosphosulfate ⇌ adenosine 5'-phosphosulfate + phosphate  (intracellular)
   Genes: Pmu_18100
   KEGG R00508

5. ATP:adenylylsulfate 3'-phosphotransferase, EC 2.7.1.25
   H(+) + 3'-phosphoadenosine-5'-phosphosulfate + ADP ⇌ adenosine 5'-phosphosulfate + ATP  (intracellular)
   Genes: Pmu_18100
   KEGG R00509

6. thiosulfate:cyanide sulfurtranserase, EC 2.8.1.1
   H(+) + hydrogen cyanide + trioxidosulfanidosulfate(1-) ⇌ H(+) + isothiocyanic acid + HSO(3)(-)  (intracellular)
   Genes: MetaCyc_GJSX_1669_MONOMER
   KEGG R01931

Genes: Pmu_01710, Pmu_20850, MetaCyc_GJSX_2061_MONOMER, Pmu_16820, MetaCyc_GJSX_1663_MONOMER, Pmu_18100, MetaCyc_GJSX_1669_MONOMER